L-valine degradation I in an organism or community that the file does not name
Subsystem of filtered-Reactions.tbl (DriesClose/Validation-PaRMMoSaHN), a genome-scale metabolic model of an organism or community that the file does not name. It holds 11 reactions and 11 genes.

1. L-Leucine:2-oxoglutarate aminotransferase (rxn00806_c0), EC 2.6.1.42
   2-Oxoglutarate + L-Leucine ⇌ L-Glutamate + 4MOP  (cytosol)
   Genes: HFBJIN_05660

2. L-Valine:2-oxoglutarate aminotransferase (rxn00903_c0), EC 2.6.1.42
   2-Oxoglutarate + L-Valine ⇌ L-Glutamate + 3-Methyl-2-oxobutanoate  (cytosol)
   Genes: HFBJIN_05660

3. L-Isoleucine:2-oxoglutarate aminotransferase (rxn01575_c0), EC 2.6.1.42
   2-Oxoglutarate + L-Isoleucine ⇌ L-Glutamate + 3MOP  (cytosol)
   Genes: HFBJIN_05660

4. L-3-Amino-isobutanoate:2-oxoglutarate aminotransferase (rxn02926_c0), EC 2.6.1.22
   2-Oxoglutarate + L-3-Amino-isobutyrate ⇌ L-Glutamate + 3-Oxo-2-methylpropanoate  (cytosol)
   Genes: HFBJIN_22345

5. 2-Methyl-3-oxopropanoate:NAD+ oxidoreductase (CoA-propanoylating) (rxn00671_c0), EC 1.2.1.27
   NAD + CoA + 3-Oxo-2-methylpropanoate → CO2 + NADH + Propionyl-CoA  (cytosol)
   Genes: HFBJIN_04055 or HFBJIN_11770 or HFBJIN_13430 or HFBJIN_25270

6. 3-Oxopropanoate:NAD+ oxidoreductase (decarboxylating, CoA-acetylating) (rxn02424_c0), EC 1.2.1.27
   H2O + NAD + CoA + 3-Oxo-2-methylpropanoate → H+ + NADH + H2CO3 + Propionyl-CoA  (cytosol)
   Genes: HFBJIN_04055 or HFBJIN_11770 or HFBJIN_13430 or HFBJIN_25270

7. (S)-3-Hydroxybutanoyl-CoA hydro-lyase (rxn02167_c0), EC 4.2.1.150
   (S)-3-Hydroxybutyryl-CoA ⇌ H2O + Crotonyl-CoA  (cytosol)
   Genes: HFBJIN_23100

8. (3R)-3-Hydroxybutanoyl-CoA hydro-lyase (rxn02168_c0), EC 4.2.1.150
   (R)-3-Hydroxybutanoyl-CoA ⇌ H2O + Crotonyl-CoA  (cytosol)
   Genes: HFBJIN_23100

9. rxn03874 (rxn03874_c0), EC 4.2.1.150
   H2O + H+ + Crotonyl-CoA ⇌ 3-Hydroxybutanoyl-CoA  (cytosol)
   Genes: HFBJIN_23100

10. 2-methyl-branched-chain-acyl-CoA:NAD+ 2-oxidoreductase (rxn02267_c0), EC 1.3.8.5, 1.3.1.52
   H+ + NADH + Tiglyl-CoA → NAD + 2-Methylbutyryl-CoA  (cytosol)
   Genes: HFBJIN_01725 or HFBJIN_10560 or HFBJIN_14920 or HFBJIN_26130

11. (S)-Methylmalonate semialdehyde:NAD+ oxidoreductase (CoA-propanoylating) (rxn15094_c0), EC 1.2.1.27
   NAD + CoA + (2S)-2-methyl-3-oxopropanoate → CO2 + NADH + Propionyl-CoA  (cytosol)
   Genes: HFBJIN_04055 or HFBJIN_11770 or HFBJIN_13430 or HFBJIN_25270